262209.27 (emmamglass/ProbioticsAndWomensHealth): beta-Alanine metabolism
Organism: Janibacter melonis
8 reactions and 20 genes.
The model file names no subsystems; reactions are grouped by the subsystem or pathway that their identifiers have in BiGG, VMH, KEGG or MetaCyc, so a group may be only a fragment of its pathway.
Identifiers like mcht:MCHIJ_42380 are KEGG genes, often of other species, which seem to stand in for this genome's matching genes.

1. 3-Hydroxypropionyl-CoA hydro-lyase (rxn32064_c), EC 4.2.1.116, 4.2.1.17
   3-Hydroxypropanoyl-CoA <-> Acrylyl-CoA + H2O  (cytosol)
   Genes: mcht:MCHIJ_42380 or puv:PUV_07640 or jme:EEW87_005325 or jme:EEW87_001590 or dex:HWD60_13890

2. Propanoyl-Coa:(Acceptor) 2,3-Oxidoreductase (rxn32155_c), EC 1.3.99.3
   FADH2 + Acrylyl-CoA -> FAD + Propionyl-CoA  (cytosol)
   Genes: pbf:CFX0092_A0395 or apre:CNX65_16675 or fre:Franean1_4497 or jme:EEW87_001785 or jme:EEW87_012170 or jme:EEW87_012115 or rop:ROP_26640 or rpa:RPA1710 or rha:RHA1_ro10306

3. L-Aspartate 1-Carboxy-Lyase (Beta-Alanine-Forming) (rxn00346_c), EC 4.1.1.11, 4.1.1.15
   L-Aspartate + H+ -> beta-Alanine + CO2  (cytosol)
   Genes: jme:EEW87_002660

4. Pantoate:Beta-Alanine Ligase (Amp-Forming) (rxn35352_c), EC 6.3.2.1
   Pantoate + ATP + beta-Alanine -> PAN + PPi + AMP + 2 H+  (cytosol)
   Genes: jme:EEW87_002655

5. 3-Aminopropanoate:2-oxoglutarate aminotransferase (rxn28267_c), EC 2.6.1.19, 2.6.1.55
   2-Oxoglutarate + beta-Alanine <-> L-Glutamate + 3-Oxopropanoate  (cytosol)
   Genes: jme:EEW87_000570 or jme:EEW87_013300

6. 3-Oxopropanoate:NAD+ oxidoreductase (decarboxylating, (rxn23817_c), EC 1.2.1.18, 1.2.1.27
   NAD + CoA + 3-Oxopropanoate <-> NADH + CO2 + Acetyl-CoA  (cytosol)
   Genes: jme:EEW87_014895

7. 3-Oxopropanoate:NADP+ oxidoreductase (decarboxylating, (rxn37807_c), EC 1.2.1.18
   NADP + CoA + 3-Oxopropanoate <-> NADPH + CO2 + Acetyl-CoA  (cytosol)
   Genes: jme:EEW87_014895

8. 3-aminopropanal:NAD+ oxidoreductase (rxn31895_c), EC 1.2.1.-, 1.2.1.19, 1.2.1.3
   3-Aminopropanal + H2O + NAD <-> NADH + 2 H+ + beta-Alanine  (cytosol)
   Genes: sld:T261_0279